Pantothenate and CoA biosynthesis in Gardnerella vaginalis
Subsystem of 2702.469 (emmamglass/bacterialvaginosis_interactions), a genome-scale metabolic model of Gardnerella vaginalis. It holds 9 reactions and 5 genes.
The model file names no subsystems; reactions are grouped by the subsystem or pathway that their identifiers have in BiGG, VMH, KEGG or MetaCyc, so a group may be only a fragment of its pathway.
The model names genes by KEGG entries, such as gvh:HMPREF9231_0649. These are probably homologs, not this organism's own genes.

reaction | equation | compartment | EC | gene rule | PMID
ATP:pantothenate 4'-phosphotransferase | Pantetheine + ATP ⇌ Phosphopantetheine + ADP + H+ | cytosol | 2.7.1.33, 2.7.1.34 | gvh:HMPREF9231_0649 | -
Pantetheine-Phosphate Adenylyltransferase | ATP + Phosphopantetheine → Dephospho-CoA + PPi | cytosol | 2.7.7.3 | gvh:HMPREF9231_0402 | -
ATP:pantothenate 4'-phosphotransferase | N-Pantothenoylcysteine + ATP ⇌ (R)-4'-Phosphopantothenoyl-L-cysteine + ADP + H+ | cytosol | 2.7.1.33 | gvh:HMPREF9231_0649 | -
CoA:apo-[acyl-carrier-protein] pantetheinephosphotransferase | apo-ACP + CoA ⇌ Adenosine 3-5-bisphosphate + ACP | cytosol | 2.7.8.-, 2.7.8.7 | gvg:HMPREF0421_21225 | -
(R)-Pantoate:NADP+ 2-oxidoreductase | Pantoate + NADP ⇌ 2-Dehydropantoate + NADPH + H+ | cytosol | 1.1.1.169 | gva:HMPREF0424_1333 | -
5,10-Methylenetetrahydrofolate:3-Methyl-2-Oxobutanoate Hydroxymethyltransferase | H2O + 3-Methyl-2-oxobutanoate + 5-10-Methylenetetrahydrofolate ⇌ Tetrahydrofolate + 2-Dehydropantoate | cytosol | 2.1.2.11 | - | -
Acetolactate Synthase | 2 Pyruvate + H+ → ALCTT + CO2 | cytosol | 2.2.1.6 | gvh:HMPREF9231_0674 | -
(R)-pantetheine amidohydrolase | H2O + Pantetheine ⇌ PAN + Cysteamine | cytosol | 3.5.1.92 | - | -
ATP:pantothenate 4'-phosphotransferase | PAN + ATP ⇌ 4-phosphopantothenate + ADP + H+ | cytosol | 2.7.1.33 | gvh:HMPREF9231_0649 | -